One subsystem of OSuccModel (HelgeMonsson/MasterThesis), a genome-scale metabolic model of Escherichia coli str. K-12 substr. MG1655: 23 reactions and 36 genes.
The model file names no subsystems; reactions are grouped by the subsystem or pathway that their identifiers have in BiGG, VMH, KEGG or MetaCyc, so a group may be only a fragment of its pathway.

reaction | equation | compartment | EC | gene rule | PMID
Enolase | D-Glycerate 2-phosphate <=> H2O + Phosphoenolpyruvate | cytosol | 4.2.1.11 | eno | -
Pyruvate kinase | ADP + H+ + Phosphoenolpyruvate => ATP + Pyruvate | cytosol | 2.7.1.40 | pykA or pykF | -
Pyruvate dehydrogenase | CoA + NAD+ + Pyruvate => Acetyl-CoA + CO2 + NADH | cytosol | 1.2.1, 1.2.1.51, 1.2.4.1 | aceF and lpd and aceE | -
Phosphoenolpyruvate synthase | ATP + H2O + Pyruvate => AMP + 2 H+ + Phosphoenolpyruvate + Phosphate | cytosol | 2.7.9.2 | ppsA | -
Glucose-1-phosphatase | D-Glucose 1-phosphate + H2O => D-Glucose + Phosphate | periplasm | 3.1.3.10 | agp or phoA | -
Phosphoglycerate mutase | D-Glycerate 2-phosphate <=> 3-Phospho-D-glycerate | cytosol | 5.4.2.1, 5.4.2.11, 5.4.2.12 | gpmA or gpmM | -
Phosphoglycerate kinase | 3-Phospho-D-glycerate + ATP <=> 3-Phospho-D-glyceroyl phosphate + ADP | cytosol | 2.7.2.3 | pgk | -
Glyceraldehyde-3-phosphate dehydrogenase | Glyceraldehyde 3-phosphate + NAD+ + Phosphate <=> 3-Phospho-D-glyceroyl phosphate + H+ + NADH | cytosol | 1.2.1.12, 1.2.1.59 | gapA | -
Fructose 6-phosphate aldolase | D-Fructose 6-phosphate <=> Dihydroxyacetone + Glyceraldehyde 3-phosphate | cytosol | 4.1.2 | fsaA or fsaB | -
Fructose-bisphosphate aldolase | D-Fructose 1,6-bisphosphate <=> Dihydroxyacetone phosphate + Glyceraldehyde 3-phosphate | cytosol | 4.1.2.13 | fbaA or fbaB | -
Triose-phosphate isomerase | Dihydroxyacetone phosphate <=> Glyceraldehyde 3-phosphate | cytosol | 5.3.1.1 | tpiA | -
Fructose-bisphosphatase | D-Fructose 1,6-bisphosphate + H2O => D-Fructose 6-phosphate + Phosphate | cytosol | 3.1.3.11 | fbp or glpX or yggF or yidA | -
Phosphofructokinase | ATP + D-Fructose 6-phosphate => ADP + D-Fructose 1,6-bisphosphate + H+ | cytosol | 2.7.1.11 | pfkA or pfkB | -
Glucose-6-phosphate isomerase | D-Glucose 6-phosphate <=> D-Fructose 6-phosphate | cytosol | 5.3.1.9 | pgi | -
Glucose-1-phosphatase | D-Glucose 1-phosphate + H2O => D-Glucose + Phosphate | cytosol | 3.1.3.10 | hxpA or yihX or yidA | -
Hexokinase (D-glucose:ATP) | ATP + D-Glucose => ADP + D-Glucose 6-phosphate + H+ | cytosol | 2.7.1.1, 2.7.1.2 | glk | -
Glucose-6-phosphate phosphatase | D-Glucose 6-phosphate + H2O => D-Glucose + Phosphate | cytosol | 3.1.3.58, 3.1.3.9 | ybiV or yigL or hxpA | -
1,4-alpha-glucan branching enzyme (glycogen -> bglycogen) | Glycogen => Branching glycogen | cytosol | 2.4.1.18 | glgB | -
Glycogen phosphorylase | Branching glycogen + Phosphate => D-Glucose 1-phosphate | cytosol | 2.4.1.1 | malP or glgP | -
Glucose-1-phosphate adenylyltransferase | ATP + D-Glucose 1-phosphate + H+ => ADPglucose + Diphosphate | cytosol | 2.7.7.27 | glgC | -
Glycogen synthase (ADPGlc) | ADPglucose => ADP + Glycogen + H+ | cytosol | 2.4.1.21 | glgA | -
Glycogen phosphorylase | Glycogen + Phosphate => D-Glucose 1-phosphate | cytosol | - | glgP or malP | -
Glycogen debranching enzyme (bglycogen -> glycogen) | Branching glycogen => Glycogen | cytosol | 2.4.1.18 | glgX | -

Subsystem: Glycolysis / Gluconeogenesis